One subsystem of AGORA2 Streptococcus agalactiae PR06, a genome-scale metabolic model of Streptococcus agalactiae PR06, version 2.01: 20 reactions and 4 genes.

reaction | equation | compartment | EC | gene rule | PMID
Chorismate pyruvate lyase | chorismate => 4-hydroxybenzoate + Pyruvate | cytosol | 4.1.3.40 | - | -
Hydroxybenzoate octaprenyltransferase | 4-hydroxybenzoate + all-trans-Octaprenyl diphosphate => 3-Octaprenyl-4-hydroxybenzoate + Diphosphate | cytosol | 2.5.1.39 | - | -
Octaprenyl-hydroxybenzoate decarboxylase | 3-Octaprenyl-4-hydroxybenzoate + H+ => 2-Octaprenylphenol + CO2 | cytosol | 4.1.1.- | - | -
2-Octaprenylphenol hydroxylase (anaerobic) | 2-Octaprenylphenol + 2 ATP + 3 H2O + NAD+ => 2-Octaprenyl-6-hydroxyphenol + 2 ADP + 3 H+ + NADH + 2 phosphate | cytosol | - | - | -
2-octaprenyl-6-hydroxyphenol methylase | 2-Octaprenyl-6-hydroxyphenol + S-Adenosyl-L-methionine => 2-Octaprenyl-6-methoxyphenol + S-Adenosyl-L-homocysteine + H+ | cytosol | 2.1.1.222, 2.1.1.64 | - | -
2-octaprenyl-6-methoxyphenol hydroxylase (anaerobic) | 2-Octaprenyl-6-methoxyphenol + 2 ATP + 3 H2O + NAD+ => 2-Octaprenyl-6-methoxy-1,4-benzoquinol + 2 ADP + 3 H+ + NADH + 2 phosphate | cytosol | 1.14.13.- | - | -
2-Octaprenyl-6-methoxy-benzoquinol methylase | 2-Octaprenyl-6-methoxy-1,4-benzoquinol + S-Adenosyl-L-methionine => 2-Octaprenyl-3-methyl-6-methoxy- 1,4-benzoquinol + S-Adenosyl-L-homocysteine + H+ | cytosol | 2.1.1.201 | - | -
2-Octaprenyl-3-methyl-6-methoxy-1,4-benzoquinol hydroxylase (anaerobic) | 2-Octaprenyl-3-methyl-6-methoxy- 1,4-benzoquinol + 2 ATP + 3 H2O + NAD+ => 2-Octaprenyl-3-methyl-5-hydroxy-6-methoxy-1,4-benzoquinol + 2 ADP + 3 H+ + NADH + 2 phosphate | cytosol | 1.14.13.- | - | -
3-Dimethylubiquinonol 3-methyltransferase | 2-Octaprenyl-3-methyl-5-hydroxy-6-methoxy-1,4-benzoquinol + S-Adenosyl-L-methionine => S-Adenosyl-L-homocysteine + H+ + Ubiquinol-8 | cytosol | 2.1.1.64 | - | -
S-adenosylmethione:2-demthylmenaquinone methyltransferase (menaquinone 7), reversed | S-Adenosyl-L-homocysteine + H+ + Menaquinone 7 => 2-Demethylmenaquinone 7 + S-Adenosyl-L-methionine | cytosol | 2.1.1.163 | - | -
1,4-dihydroxy-2-naphthoate polyprenyltransferase | 2-Demethylmenaquinone 7 + CO2 + NADH + Diphosphate => 1,4-Dihydroxy-2-naphthoate + all-trans-Heptaprenyl diphosphate + NAD+ | cytosol | 2.5.1.74 | - | -
1,4-dihydroxy-2-naphthoate octaprenyltransferase (EC 2.5.1.74) | 1,4-Dihydroxy-2-naphthoate + Phytyl diphosphate <=> CO2 + Demethylphylloquinone + H+ + Diphosphate | cytosol | 2.5.1.74 | QOR44_RS08485 | -
1,4-dihydroxy-2-naphthoate octaprenyltransferase | 1,4-Dihydroxy-2-naphthoate + all-trans-Octaprenyl diphosphate => 2-Demethylmenaquinone 8 + CO2 + H+ + Diphosphate | cytosol | - | 1279012.3.559.peg | -
S-adenosylmethione:2-demthylmenaquinone methyltransferase (menaquinone 8) | 2-Demethylmenaquinone 8 + S-Adenosyl-L-methionine <=> S-Adenosyl-L-homocysteine + H+ + Menaquinone 8 | cytosol | - | 1279012.3.1320.peg or 1279012.3.1322.peg | -
1,4-dihydroxy-2-naphthoate octaprenyltransferase | 1,4-Dihydroxy-2-naphthoate + H+ + all-trans-Octaprenyl diphosphate => 2-Demethylmenaquinol 8 + CO2 + Diphosphate | cytosol | 2.5.1.74 | QOR44_RS08485 | -
2 succinyl 6 hydroxy 2 4 cyclohexadiene 1 carboxylate synthase | 2-Oxoglutarate + H+ + Isochorismate <=> 2-Succinyl-6-hydroxy-2,4-cyclohexadiene-1-carboxylate + CO2 + Pyruvate | cytosol | 4.2.99.20, 2.2.1.9 | - | -
O-succinylbenzoate-CoA synthase | 2-Succinyl-6-hydroxy-2,4-cyclohexadiene-1-carboxylate => H2O + o-Succinylbenzoate | cytosol | 4.2.1.- | - | -
o-succinylbenzoate-CoA ligase | ATP + CoA + o-Succinylbenzoate => AMP + Diphosphate + O-Succinylbenzoyl-CoA | cytosol | 6.2.1.26 | - | -
naphthoate synthase | O-Succinylbenzoyl-CoA => CoA + 1,4-Dihydroxy-2-naphthoate | cytosol | 4.1.3.36 | - | -
isochorismate synthase | chorismate <=> Isochorismate | cytosol | 5.4.99.6 | - | -

Genes: 1279012.3.1320.peg, 1279012.3.1322.peg, QOR44_RS08485, 1279012.3.559.peg

Subsystem: Ubiquinone and other terpenoid-quinone biosynthesis